Primary bile acid biosynthesis in Bacteroidales bacterium M1 (metagenomic species pangenome msp_1475)
Subsystem of Gut microbiome atlas model msp_1475, a genome-scale metabolic model of Bacteroidales bacterium M1 (metagenomic species pangenome msp_1475). It holds 12 reactions.
The model file names no subsystems; reactions are grouped by the subsystem or pathway that their identifiers have in BiGG, VMH, KEGG or MetaCyc, so a group may be only a fragment of its pathway.

1. 3alpha,7alpha-Dihydroxy-5beta-cholestane:NAD+ oxidoreductase (rxn03292), EC 1.1.1.50, 1.1.1.53
   NADH + H+ + 7alpha-Hydroxy-5beta-cholestan-3-one => NAD + 5beta-Cholestane-3alpha,7alpha-diol  (cytosol)

2. 3alpha,7alpha-Dihydroxy-5beta-cholestane:NADP+ oxidoreductase (rxn03293), EC 1.1.1.50, 1.1.1.53
   NADPH + H+ + 7alpha-Hydroxy-5beta-cholestan-3-one => NADP + 5beta-Cholestane-3alpha,7alpha-diol  (cytosol)

3. 3alpha,7alpha,12alpha-Trihydroxy-5beta-cholestane:NAD+ (rxn03295), EC 1.1.1.50, 1.1.1.53
   NADH + H+ + 7alpha,12alpha-Dihydroxy-5beta-cholestan-3-one => NAD + 3alpha,7alpha,12alpha-Trihydroxycoprostane  (cytosol)

4. 3alpha,7alpha,12alpha-Trihydroxy-5beta-cholestane:NADP+ (rxn03296), EC 1.1.1.50, 1.1.1.53
   NADPH + H+ + 7alpha,12alpha-Dihydroxy-5beta-cholestan-3-one => NADP + 3alpha,7alpha,12alpha-Trihydroxycoprostane  (cytosol)

5. Taurocholate amidohydrolase (rxn02015), EC 3.5.1.24
   H2O + Taurocholate <=> Taurine + Cholate  (cytosol)

6. Choloyl-CoA:glycine N-choloyltransferase (rxn02640), EC 2.3.1.65
   Taurine + Choloyl-CoA => CoA + H+ + Taurocholate  (cytosol)

7. chenodeoxycholoyltaurine amidohydrolase (rxn02796), EC 3.5.1.24, 3.5.1.74
   H2O + Taurochenodeoxycholate <=> Taurine + Chenodiol  (cytosol)

8. 3alpha,7alpha-dihydroxy-5beta-cholanoyl-CoA:taurineN-choloyltransferase (rxn14228), EC 2.3.1.65
   Taurine + Chenodeoxycholoyl-CoA <=> CoA + Taurochenodeoxycholate  (cytosol)

9. Glycochenodeoxycholate amidohydrolase (rxn02795), EC 3.5.1.24
   H2O + Glycochenodeoxycholate <=> Glycine + Chenodiol  (cytosol)

10. Choloyl-CoA:glycine N-choloyltransferase (rxn02638), EC 2.3.1.65
   Glycine + Choloyl-CoA => CoA + H+ + Glycocholate  (cytosol)

11. Glycocholate amidohydrolase (rxn04068), EC 3.5.1.24
   H2O + Glycocholate <=> Glycine + Cholate  (cytosol)

12. 3alpha,7alpha-dihydroxy-5beta-cholanoyl-CoA:glycineN-choloyltransferase (rxn14193), EC 2.3.1.65
   Glycine + Chenodeoxycholoyl-CoA => CoA + Glycochenodeoxycholate  (cytosol)